P2_A5 (Mvgnu/glyclact): Valine, leucine and isoleucine degradation
Organism: an organism or community that the file does not name
10 reactions and 3 genes.
The model file names no subsystems; reactions are grouped by the subsystem or pathway that their identifiers have in BiGG, VMH, KEGG or MetaCyc, so a group may be only a fragment of its pathway.

reaction | equation | compartment | EC | gene rule | PMID
ECOAH9ir: 2 Methylprop 2 enoyl CoA  2 Methylbut 2 enoyl CoA | Trans-2-Methylbut-2-enoyl-CoA + H2O => (S)-3-Hydroxy-2-methylbutyryl-CoA | cytosol | 4.2.1.17 | - | -
HACD9: 3 hydroxyacyl CoA dehydrogenase  2 Methylacetoacetyl CoA | (S)-3-Hydroxy-2-methylbutyryl-CoA + NAD+ <=> 2-Methyl-3-acetoacetyl-CoA + H+ + NADH | cytosol | 1.1.1.178, 1.1.1.35 | AIJAFFKC_00258 | -
MACCOAT: 2-Methylacetyl-CoA thiolase | 2-Methyl-3-acetoacetyl-CoA + CoA => Acetyl-CoA + Propanoyl-CoA | cytosol | 2.3.1.16, 2.3.1.9 | - | -
MCTC_1 | 3-Methylbut-2-enoyl-CoA + ATP + Bicarbonate => 3-Methylglutaconyl-CoA + ADP + Phosphate + H+ | cytosol | - | AIJAFFKC_00104 | -
MGCH: Methylglutaconyl-CoA hydratase | 3-Methylglutaconyl-CoA + H2O <=> Hydroxymethylglutaryl CoA | cytosol | 4.2.1.18 | - | -
OIVD1r: 2-oxoisovalerate dehydrogenase (acylating; 4-methyl-2-oxopentaoate) | 4-Methyl-2-oxopentanoate + CoA + NAD+ <=> CO2 + Isovaleryl-CoA + NADH | cytosol | 1.2.1.25 | AIJAFFKC_01951 | -
OIVD2: 2-oxoisovalerate dehydrogenase (acylating; 3-methyl-2-oxobutanoate) | 3-Methyl-2-oxobutanoate + CoA + NAD+ => CO2 + Isobutyryl-CoA + NADH | cytosol | 1.2.1.25 | AIJAFFKC_01951 | -
FADE233: R02661 | FAD + Isobutyryl-CoA <=> 2-Methylprop-2-enoyl-CoA + FADH2 | cytosol | - | - | -
ECOAH12: 3-hydroxyacyl-CoA dehydratase (3-hydroxyisobutyryl-CoA) (mitochondria) | 2-Methylprop-2-enoyl-CoA + H2O => (S)-3-Hydroxyisobutyryl-CoA | cytosol | 4.2.1.17 | - | -
OIVD3: 2-oxoisovalerate dehydrogenase (acylating; 3-methyl-2-oxopentanoate) | (S)-3-Methyl-2-oxopentanoate + CoA + NAD+ => 2-Methylbutanoyl-CoA + CO2 + NADH | cytosol | 1.2.1.25 | AIJAFFKC_01951 | -